One subsystem of Path2Models BMID000000141498, a genome-scale metabolic model of Stenotrophomonas maltophilia JV3: 18 reactions and 17 genes.
The model assigns no subsystems; reactions are grouped by the KEGG pathway of their KEGG reaction, so a group may be only a fragment of its pathway. Arrows are two-way because the pipeline did not curate directions.

reaction | equation | compartment | EC | gene rule | PMID
Acetyl-CoA:acetyl-CoA C-acetyltransferase | CoA + acetoacetyl-CoA(4-) <=> 2 acetyl-CoA(4-) | intracellular | 2.3.1.16, 2.3.1.9 | BurJV3_0117 or BurJV3_2985 | -
3-Oxopropanoate:NAD+ oxidoreductase (decarboxylating, CoA-acetylating) | CoA + 3-oxopropanoate + NAD(+) <=> NADH(2-) + CO(2) + acetyl-CoA(4-) | intracellular | 1.2.1.-, 1.2.1.18, 1.2.1.27 | BurJV3_0220 | -
3-Oxopropanoate:NADP+ oxidoreductase (decarboxylating, CoA-acetylating) | CO(2) + acetyl-CoA(4-) + NADPH <=> CoA + 3-oxopropanoate + NADP(+) | intracellular | 1.2.1.-, 1.2.1.18 | BurJV3_0220 | -
L-Alanine:3-oxopropanoate aminotransferase | 3-oxopropanoate + L-alanine zwitterion <=> beta-alanine zwitterion + pyruvate | intracellular | 2.6.1.18 | BurJV3_1320 | -
beta-alanine:2-oxoglutarate aminotransferase | 3-oxopropanoate + L-glutamate <=> beta-alanine zwitterion + 2-oxoglutarate | intracellular | 2.6.1.19, 2.6.1.55 | BurJV3_1320 | -
(2S,3R)-3-hydroxybutane-1,2,3-tricarboxylate pyruvate-lyase (succinate-forming) | pyruvate + succinate(2-) <=> (2S,3R)-3-hydroxybutane-1,2,3-tricarboxylate | intracellular | 4.1.3.30 | BurJV3_3058 | -
(2S,3R)-3-Hydroxybutane-1,2,3-tricarboxylate hydro-lyase | (2S,3R)-3-hydroxybutane-1,2,3-tricarboxylate <=> (Z)-but-2-ene-1,2,3-tricarboxylate + H2O | intracellular | 4.2.1.99 | BurJV3_1898 | -
2-Hydroxybutane-1,2,3-tricarboxylate hydro-lyase | (2R,3S)-2-methylcitrate <=> (Z)-but-2-ene-1,2,3-tricarboxylate + H2O | intracellular | 4.2.1.79 | BurJV3_3052 | -
3-oxopropanoate:NADP+ oxidoreductase (CoA-malonylating) | H(+) + malonyl-CoA(5-) + NADPH <=> CoA + 3-oxopropanoate + NADP(+) | intracellular | 1.2.1.-, 1.2.1.18, 1.2.1.75 | BurJV3_0220 | -
Acetyl-CoA:carbon-dioxide ligase (ADP-forming) | H(+) + malonyl-CoA(5-) + ADP + phosphate <=> acetyl-CoA(4-) + ATP + bicarbonate | intracellular | 6.4.1.2 | BurJV3_1239 or BurJV3_2866 or BurJV3_3684 or BurJV3_3685 | -
(S)-Methylmalonate semialdehyde:NAD+ oxidoreductase (CoA-propanoylating) | CoA + NAD(+) + (S)-methylmalonate semialdehyde <=> NADH(2-) + CO(2) + propionyl-CoA(4-) | intracellular | 1.2.1.27 | BurJV3_0220 | -
3-Oxopropanoate:NAD+ oxidoreductase (decarboxylating, CoA-acetylating) | H(+) + NADH(2-) + (R)-methylmalonyl-CoA(5-) <=> CoA + NAD(+) + (S)-methylmalonate semialdehyde | intracellular | 1.2.1.18 | BurJV3_0220 | -
Propionyladenylate:CoA propionyltransferase | H(+) + AMP + propionyl-CoA(4-) <=> CoA + propanoyl-AMP(1-) | intracellular | 6.2.1.1, 6.2.1.17 | BurJV3_0798 or BurJV3_4018 | -
ATP:propanoate adenylyltransferase | H(+) + ATP + propionate <=> diphosphate(3-) + propanoyl-AMP(1-) | intracellular | 2.8.3.1, 6.2.1.1, 6.2.1.17 | BurJV3_0798 or BurJV3_4018 | -
propanoyl-CoA:oxaloacetate C-propanoyltransferase (thioester-hydrolysing, 1-carboxyethyl-forming) | H2O + oxaloacetate + propionyl-CoA(4-) <=> H(+) + (2R,3S)-2-methylcitrate + CoA | intracellular | 2.3.3.5, 4.1.3.31 | BurJV3_3057 | -
3-Hydroxypropionyl-CoA hydro-lyase | H2O + acryloyl-CoA(4-) <=> 3-hydroxypropanoyl-CoA(4-) | intracellular | 4.2.1.116, 4.2.1.17 | BurJV3_3012 | -
Succinate:CoA ligase (ADP-forming) | ADP + phosphate + succinyl-CoA(5-) <=> CoA + succinate(2-) + ATP | intracellular | 6.2.1.4, 6.2.1.5 | BurJV3_3197 or BurJV3_3198 | -
Succinate:CoA ligase (GDP-forming) | H(+) + CoA + succinate(2-) + GTP <=> GDP(2-) + phosphate + succinyl-CoA(5-) | intracellular | 6.2.1.4 | BurJV3_3197 or BurJV3_3198 | -

Subsystem: Propanoate metabolism